MetaCyc:thiazole component of thiamine diphosphate biosynthesis III in Arabidopsis thaliana
Subsystem of Model Exported from COBRA Toolbox (emilpaulitz/PCM), a genome-scale metabolic model of Arabidopsis thaliana. It holds 3 reactions and 1 gene.

1. NAD+:glycine ADP-D-ribosyltransferase (dehydroalanine-producing), EC 2.4.2.60
   Nicotinamide adenine dinucleotide + Glycine + H+, proton + [Protein]-L-cysteine => 3 H2O, water + ADP-5-ethyl-4-methylthiazole-2-carboxylate + Nicotinamide + [Protein]-dehydroalanine  (chloroplast)
   Genes: THI1 [At5g54770]
   KEGG R10685; MetaNetX MNXR139808

2. R10711
   H2O, water + ADP-5-ethyl-4-methylthiazole-2-carboxylate <=> Adenosine 5-monophosphate + 2 H+, proton + 2-(2-Carboxy-4-methylthiazol-5-yl)ethyl phosphate  (chloroplast)
   Genes: THI1 [At5g54770]
   KEGG R10711; MetaNetX MNXR139812

3. unknown reaction; added to make thiamine phostphate biosynthesis possible
   H+, proton + Hydrosulfide + [Protein]-dehydroalanine => [Protein]-L-cysteine  (chloroplast)